Histidine metabolism - Gluconacetobacter diazotrophicus PA1 5 (JGI)
KEGG pathway gdj00340
Organism: Gluconacetobacter diazotrophicus PA1 5 (JGI) (Prokaryotes > Bacteria > Alphaproteobacteria > Gluconacetobacter)
The steps and any description are KEGG's general ones. This genome's genes are matched to them by orthology.
Class: Metabolism > Amino acid metabolism

Histidine biosynthesis, PRPP => histidine (module M00026, complete in this genome):
Step 1: 5-Phospho-alpha-D-ribose 1-diphosphate <=> 1-(5-Phospho-D-ribosyl)-ATP. 1-(5-Phospho-D-ribosyl)-ATP + Diphosphate <=> ATP + 5-Phospho-alpha-D-ribose 1-diphosphate (R01071, EC 2.4.2.17). Catalysed by ATP phosphoribosyltransferase: Gdia_2141; ATP phosphoribosyltransferase regulatory subunit: Gdia_0476.
Step 2: 1-(5-Phospho-D-ribosyl)-ATP => Phosphoribosyl-AMP. 1-(5-Phospho-D-ribosyl)-ATP + H2O <=> Phosphoribosyl-AMP + Diphosphate (R04035, EC 3.6.1.31). Catalysed by phosphoribosyl-ATP pyrophosphohydrolase: Gdia_1624.
Step 3: Phosphoribosyl-AMP => 5-(5-Phospho-D-ribosylaminoformimino)-1-(5-phosphoribosyl)-imidazole-4-carboxamide. Phosphoribosyl-AMP + H2O <=> 5-(5-Phospho-D-ribosylaminoformimino)-1-(5-phosphoribosyl)-imidazole-4-carboxamide (R04037, EC 3.5.4.19). Catalysed by phosphoribosyl-AMP cyclohydrolase: Gdia_3098.
Step 4: 5-(5-Phospho-D-ribosylaminoformimino)-1-(5-phosphoribosyl)-imidazole-4-carboxamide <=> N-(5'-Phospho-D-1'-ribulosylformimino)-5-amino-1-(5''-phospho-D-ribosyl)-4-imidazolecarboxamide (R04640, EC 5.3.1.16). Catalysed by phosphoribosylformimino-5-aminoimidazole carboxamide ribotide isomerase: Gdia_1622.
Step 5: N-(5'-Phospho-D-1'-ribulosylformimino)-5-amino-1-(5''-phospho-D-ribosyl)-4-imidazolecarboxamide => D-erythro-1-(Imidazol-4-yl)glycerol 3-phosphate. N-(5'-Phospho-D-1'-ribulosylformimino)-5-amino-1-(5''-phospho-D-ribosyl)-4-imidazolecarboxamide + L-Glutamine <=> D-erythro-1-(Imidazol-4-yl)glycerol 3-phosphate + 1-(5'-Phosphoribosyl)-5-amino-4-imidazolecarboxamide + L-Glutamate (R04558, EC 4.3.2.10). Catalysed by imidazole glycerol-phosphate synthase subunit HisF: Gdia_1623; imidazole glycerol-phosphate synthase subunit HisH: Gdia_1621.
Step 6: D-erythro-1-(Imidazol-4-yl)glycerol 3-phosphate => 3-(Imidazol-4-yl)-2-oxopropyl phosphate. D-erythro-1-(Imidazol-4-yl)glycerol 3-phosphate <=> 3-(Imidazol-4-yl)-2-oxopropyl phosphate + H2O (R03457, EC 4.2.1.19). Catalysed by imidazoleglycerol-phosphate dehydratase: Gdia_1619.
Step 7: 3-(Imidazol-4-yl)-2-oxopropyl phosphate <=> L-Histidinol phosphate. L-Histidinol phosphate + 2-Oxoglutarate <=> 3-(Imidazol-4-yl)-2-oxopropyl phosphate + L-Glutamate (R03243, EC 2.6.1.9). Catalysed by histidinol-phosphate aminotransferase: Gdia_2345.
Step 8: L-Histidinol phosphate => L-Histidinol. L-Histidinol phosphate + H2O <=> L-Histidinol + Orthophosphate (R03013, EC 3.1.3.15). Catalysed by histidinol-phosphatase: Gdia_0099.
Step 9: L-Histidinol => L-Histidinal. L-Histidinol + NAD+ <=> L-Histidinal + NADH + H+ (R03012, EC 1.1.1.23). Catalysed by histidinol dehydrogenase: Gdia_2140.
Step 10: L-Histidinal => L-Histidine. L-Histidinal + H2O + NAD+ <=> L-Histidine + NADH + H+ (R01163, EC 1.1.1.23). Catalysed by histidinol dehydrogenase: Gdia_2140.

Further reactions:
  L-Histidine => Urocanate. L-Histidine <=> Urocanate + Ammonia (R01168, EC 4.3.1.3). Catalysed by histidine ammonia-lyase: Gdia_1458.
  L-Glutamate + L-Cysteine => gamma-L-Glutamyl-L-cysteine. ATP + L-Glutamate + L-Cysteine <=> ADP + Orthophosphate + gamma-L-Glutamyl-L-cysteine (R00894, EC 6.3.2.2). Catalysed by glutamate---cysteine ligase: Gdia_3114.
  Imidazole-4-acetaldehyde => Imidazole-4-acetate. Imidazole-4-acetaldehyde + NAD+ + H2O <=> Imidazole-4-acetate + NADH + H+ (R04065, EC 1.2.1.3). Catalysed by aldehyde dehydrogenase (NAD+): Gdia_1366, Gdia_1545.
  N-Methylhistamine => Methylimidazole acetaldehyde. N-Methylhistamine + H2O + Oxygen <=> Methylimidazole acetaldehyde + Ammonia + Hydrogen peroxide (R04674, EC 1.4.3.4). Catalysed by monoamine oxidase: Gdia_0704.

Compounds on the reference map, across all species:
L-Glutamate; 2-Oxoglutarate; L-Aspartate; 5-Phospho-alpha-D-ribose 1-diphosphate; L-Histidine; Carnosine; Histamine; N-Formimino-L-glutamate; Urocanate; L-Histidinol; N-Formyl-L-aspartate; N-Formyl-L-glutamate; L-Histidinol phosphate; N(pi)-Methyl-L-histidine; beta-Alanyl-N(pi)-methyl-L-histidine; 3-(Imidazol-4-yl)-2-oxopropyl phosphate; L-Histidinal; 1-(5-Phospho-D-ribosyl)-ATP; Phosphoribosyl-AMP; Imidazole-4-acetate; Imidazol-5-yl-pyruvate; N-Formimino-L-aspartate; 4-Imidazolone-5-propanoate; 1-(5-Phosphoribosyl)imidazole-4-acetate; D-erythro-1-(Imidazol-4-yl)glycerol 3-phosphate; 1-(5'-Phosphoribosyl)-5-amino-4-imidazolecarboxamide; 5-(5-Phospho-D-ribosylaminoformimino)-1-(5-phosphoribosyl)-imidazole-4-carboxamide; N-(5'-Phospho-D-1'-ribulosylformimino)-5-amino-1-(5''-phospho-D-ribosyl)-4-imidazolecarboxamide; N-Methylhistamine; Imidazole-4-acetaldehyde; (1-Ribosylimidazole)-4-acetate; 4-Imidazolone-5-acetate; 4-(beta-Acetylaminoethyl)imidazole; Hydantoin-5-propionate; Imidazole lactate; Ergothioneine; Thiourocanic acid; 4-Oxoglutaramate; Hercynine; Methylimidazole acetaldehyde; Methylimidazoleacetic acid; N-Carbamyl-L-glutamate; Isoglutamine; Formylisoglutamine; Dihydrourocanate; S-(Hercyn-2-yl)-L-cysteine S-oxide; gamma-L-Glutamyl-S-(hercyn-2-yl)-L-cysteine S-oxide

Modules complete in this genome:
  Histidine biosynthesis, PRPP => histidine (M00026)

Related pathways:
  Pentose phosphate pathway; Purine metabolism; Alanine, aspartate and glutamate metabolism
